AGORA2 Salmonella enterica subsp enterica serovar Montevideo str 366867: Transport, periplasmatic (part 6 of 6)
Organism: Salmonella enterica subsp enterica serovar Montevideo str 366867
1077 reactions.

906. SCH 57871 Glucuronide diffusion extracellular to periplasm (SCH_57871_GLCtex)
   SCH 57871 Glucuronide [extracellular space] <=> SCH 57871 Glucuronide [periplasm]

907. Glucuronate transport in via proton symport SCH 57871 Glucuronide, periplasmatic (SCH_57871_GLCt2pp)
   proton [periplasm] + SCH 57871 Glucuronide [periplasm] => proton [cytosol] + SCH 57871 Glucuronide [cytosol]

908. beta-glucuronidase reaction product export SCH 57871, periplasmatic (SCH_57871tepp)
   SCH 57871 [cytosol] => SCH 57871 [periplasm]

909. SCH 57871 diffusion extracellular to periplasm (SCH_57871tex)
   SCH 57871 [extracellular space] <=> SCH 57871 [periplasm]

910. selenite diffusion extracellular to periplasm (SELNItex)
   selenite [extracellular space] <=> selenite [periplasm]

911. selenate diffusion extracellular to periplasm (SELtex)
   selenate [extracellular space] <=> selenate [periplasm]

912. D-serine diffusion extracellular to periplasm (SER_Dtex)
   D-serine [extracellular space] <=> D-serine [periplasm]

913. d_Serine transport via proton symport, periplasmatic (DSERt2rpp)
   proton [periplasm] + D-serine [periplasm] <=> proton [cytosol] + D-serine [cytosol]

914. L-serine diffusion extracellular to periplasm (SER_Ltex)
   L-serine [extracellular space] <=> L-serine [periplasm]

915. Major Facilitator (Mfs) Tcdb:2.A.18.8.1, periplasmatic (r2471pp)
   proton [periplasm] + L-serine [periplasm] => proton [cytosol] + L-serine [cytosol]

916. Major Facilitator (Mfs) Tcdb:2.A.1.44.1, periplasmatic (r2526pp)
   L-serine [periplasm] <=> L-serine [cytosol]

917. Nw 1689 Acyl Glucuronide diffusion extracellular to periplasm (SFND_1689_GLCtex)
   Nw 1689 Acyl Glucuronide [extracellular space] <=> Nw 1689 Acyl Glucuronide [periplasm]

918. Glucuronate transport in via proton symport Nw 1689 Acyl Glucuronide, periplasmatic (SFND_1689_GLCt2pp)
   proton [periplasm] + Nw 1689 Acyl Glucuronide [periplasm] => proton [cytosol] + Nw 1689 Acyl Glucuronide [cytosol]

919. beta-glucuronidase reaction product export Nw 1689 (N-Dealkylated Safinamide), periplasmatic (SFND_1689tepp)
   Nw 1689 (N-Dealkylated Safinamide) [cytosol] => Nw 1689 (N-Dealkylated Safinamide) [periplasm]

920. Nw 1689 (N-Dealkylated Safinamide) diffusion extracellular to periplasm (SFND_1689tex)
   Nw 1689 (N-Dealkylated Safinamide) [extracellular space] <=> Nw 1689 (N-Dealkylated Safinamide) [periplasm]

921. Sulfathiazole Glucuronide diffusion extracellular to periplasm (SFTZ_GLCtex)
   Sulfathiazole Glucuronide [extracellular space] <=> Sulfathiazole Glucuronide [periplasm]

922. Glucuronate transport in via proton symport Sulfathiazole Glucuronide, periplasmatic (SFTZ_GLCt2pp)
   proton [periplasm] + Sulfathiazole Glucuronide [periplasm] => proton [cytosol] + Sulfathiazole Glucuronide [cytosol]

923. beta-glucuronidase reaction product export Sulfathiazole, periplasmatic (SFTZtepp)
   Sulfathiazole [cytosol] => Sulfathiazole [periplasm]

924. Sulfathiazole diffusion extracellular to periplasm (SFTZtex)
   Sulfathiazole [extracellular space] <=> Sulfathiazole [periplasm]

925. Siroheme diffusion extracellular to periplasm (SHEMEtex)
   Siroheme [extracellular space] <=> Siroheme [periplasm]

926. Siroheme transport via ABC system, periplasmatic (SHEMEabcpp)
   ATP [cytosol] + Water [cytosol] + Siroheme [periplasm] => ADP [cytosol] + proton [cytosol] + hydrogenphosphate [cytosol] + Siroheme [cytosol]

927. simvastatin-acyl-glucuronide diffusion extracellular to periplasm (SIMVGLUCtex)
   simvastatin-acyl-glucuronide [extracellular space] <=> simvastatin-acyl-glucuronide [periplasm]

928. Glucuronate transport in via proton symport simvastatin-acyl-glucuronide, periplasmatic (SIMVGLUCt2pp)
   proton [periplasm] + simvastatin-acyl-glucuronide [periplasm] => proton [cytosol] + simvastatin-acyl-glucuronide [cytosol]

929. 2-Sulfamoylacetylphenol Glucuronide diffusion extracellular to periplasm (SMAP_GLCtex)
   2-Sulfamoylacetylphenol Glucuronide [extracellular space] <=> 2-Sulfamoylacetylphenol Glucuronide [periplasm]

930. Glucuronate transport in via proton symport 2-Sulfamoylacetylphenol Glucuronide, periplasmatic (SMAP_GLCt2pp)
   proton [periplasm] + 2-Sulfamoylacetylphenol Glucuronide [periplasm] => proton [cytosol] + 2-Sulfamoylacetylphenol Glucuronide [cytosol]

931. beta-glucuronidase reaction product export 2-Sulfamoylacetylphenol, periplasmatic (SMAPtepp)
   2-Sulfamoylacetylphenol [cytosol] => 2-Sulfamoylacetylphenol [periplasm]

932. 2-Sulfamoylacetylphenol diffusion extracellular to periplasm (SMAPtex)
   2-Sulfamoylacetylphenol [extracellular space] <=> 2-Sulfamoylacetylphenol [periplasm]

933. beta-glucuronidase reaction product export simvastatin dihydroxy acid form, periplasmatic (SMVACIDtepp)
   simvastatin dihydroxy acid form [cytosol] => simvastatin dihydroxy acid form [periplasm]

934. simvastatin dihydroxy acid form diffusion extracellular to periplasm (SMVACIDtex)
   simvastatin dihydroxy acid form [extracellular space] <=> simvastatin dihydroxy acid form [periplasm]

935. SN38 glucuronide diffusion extracellular to periplasm (SN38Gtex)
   SN38 glucuronide [extracellular space] <=> SN38 glucuronide [periplasm]

936. Glucuronate transport in via proton symport SN38 glucuronide, periplasmatic (SN38Gt2pp)
   proton [periplasm] + SN38 glucuronide [periplasm] => proton [cytosol] + SN38 glucuronide [cytosol]

937. beta-glucuronidase reaction product export SN-38 (active metabolite of irinotecan), periplasmatic (SN38tepp)
   SN-38 [cytosol] => SN-38 [periplasm]

938. SN-38 diffusion extracellular to periplasm (SN38tex)
   SN-38 [extracellular space] <=> SN-38 [periplasm]

939. sulfate diffusion extracellular to periplasm (SO4tex)
   sulfate [extracellular space] <=> sulfate [periplasm]

940. sulfate transport via ABC system, periplasmatic (SULabcpp), EC 3.6.3.25
   ATP [cytosol] + Water [cytosol] + sulfate [periplasm] => ADP [cytosol] + proton [cytosol] + hydrogenphosphate [cytosol] + sulfate [cytosol]

941. Spermidine diffusion extracellular to periplasm (SPMDtex)
   Spermidine [extracellular space] <=> Spermidine [periplasm]

942. spermidine transport via ABC system, periplasmatic (SPMDabcpp), EC 3.6.3.31
   ATP [cytosol] + Water [cytosol] + Spermidine [periplasm] => ADP [cytosol] + proton [cytosol] + hydrogenphosphate [cytosol] + Spermidine [cytosol]

943. Sulfinpyrazone Glucuronide diffusion extracellular to periplasm (SPZ_GLCtex)
   Sulfinpyrazone Glucuronide [extracellular space] <=> Sulfinpyrazone Glucuronide [periplasm]

944. Glucuronate transport in via proton symport Sulfinpyrazone Glucuronide, periplasmatic (SPZ_GLCt2pp)
   proton [periplasm] + Sulfinpyrazone Glucuronide [periplasm] => proton [cytosol] + Sulfinpyrazone Glucuronide [cytosol]

945. Sulfinpyrazone Sulfone Glucuronide diffusion extracellular to periplasm (SPZ_SFN_GLCtex)
   Sulfinpyrazone Sulfone Glucuronide [extracellular space] <=> Sulfinpyrazone Sulfone Glucuronide [periplasm]

946. Glucuronate transport in via proton symport Sulfinpyrazone Sulfone Glucuronide, periplasmatic (SPZ_SFN_GLCt2pp)
   proton [periplasm] + Sulfinpyrazone Sulfone Glucuronide [periplasm] => proton [cytosol] + Sulfinpyrazone Sulfone Glucuronide [cytosol]

947. beta-glucuronidase reaction product export Sulfinpyrazone Sulfone, periplasmatic (SPZ_SFNtepp)
   Sulfinpyrazone Sulfone [cytosol] => Sulfinpyrazone Sulfone [periplasm]

948. Sulfinpyrazone Sulfone diffusion extracellular to periplasm (SPZ_SFNtex)
   Sulfinpyrazone Sulfone [extracellular space] <=> Sulfinpyrazone Sulfone [periplasm]

949. beta-glucuronidase reaction product export Sulfinpyrazone, periplasmatic (SPZtepp)
   Sulfinpyrazone [cytosol] => Sulfinpyrazone [periplasm]

950. Sulfinpyrazone diffusion extracellular to periplasm (SPZtex)
   Sulfinpyrazone [extracellular space] <=> Sulfinpyrazone [periplasm]

951. Sitagliptin M3 (Ether Glucuronide Conjugate Of A Hydroxylated Derivative) diffusion extracellular to periplasm (STG_M3tex)
   Sitagliptin M3 (Ether Glucuronide Conjugate Of A Hydroxylated Derivative) [extracellular space] <=> Sitagliptin M3 (Ether Glucuronide Conjugate Of A Hydroxylated Derivative) [periplasm]

952. Glucuronate transport in via proton symport Sitagliptin M3 (Ether Glucuronide Conjugate Of A Hydroxylated Derivative), periplasm... <Preview truncated at 128 characters> (STG_M3t2pp)
   proton [periplasm] + Sitagliptin M3 (Ether Glucuronide Conjugate Of A Hydroxylated Derivative) [periplasm] => proton [cytosol] + Sitagliptin M3 (Ether Glucuronide Conjugate Of A Hydroxylated Derivative) [cytosol]

953. Sitagliptin M4 (N-Carbomyl Glucuronide Conjugate) diffusion extracellular to periplasm (STG_M4tex)
   Sitagliptin M4 (N-Carbomyl Glucuronide Conjugate) [extracellular space] <=> Sitagliptin M4 (N-Carbomyl Glucuronide Conjugate) [periplasm]

954. Glucuronate transport in via proton symport Sitagliptin M4 (N-Carbomyl Glucuronide Conjugate), periplasmatic (STG_M4t2pp)
   proton [periplasm] + Sitagliptin M4 (N-Carbomyl Glucuronide Conjugate) [periplasm] => proton [cytosol] + Sitagliptin M4 (N-Carbomyl Glucuronide Conjugate) [cytosol]

955. beta-glucuronidase reaction product export Sitagliptin, periplasmatic (STGtepp)
   Sitagliptin [cytosol] => Sitagliptin [periplasm]

956. Sitagliptin diffusion extracellular to periplasm (STGtex)
   Sitagliptin [extracellular space] <=> Sitagliptin [periplasm]

957. Sucrose diffusion extracellular to periplasm (SUCRtex)
   Sucrose [extracellular space] <=> Sucrose [periplasm]

958. sucrose transport via PEP:Pyr PTS, periplasmatic (SUCptspp)
   Phosphoenolpyruvate [cytosol] + Sucrose [periplasm] => Pyruvate [cytosol] + Sucrose 6-phosphate [cytosol]

959. S-4-Hydroxywarfarin Glucuronate diffusion extracellular to periplasm (S_4OH_WARF_GLCtex)
   S-4-Hydroxywarfarin Glucuronate [extracellular space] <=> S-4-Hydroxywarfarin Glucuronate [periplasm]

960. Glucuronate transport in via proton symport S-4-Hydroxywarfarin Glucuronate, periplasmatic (S_4OH_WARF_GLCt2pp)
   S-4-Hydroxywarfarin Glucuronate [periplasm] + proton [periplasm] => S-4-Hydroxywarfarin Glucuronate [cytosol] + proton [cytosol]

961. beta-glucuronidase reaction product export S-4-Hydroxywarfarin, periplasmatic (S_4OH_WARFtepp)
   S-4-Hydroxywarfarin [cytosol] => S-4-Hydroxywarfarin [periplasm]

962. S-4-Hydroxywarfarin diffusion extracellular to periplasm (S_4OH_WARFtex)
   S-4-Hydroxywarfarin [extracellular space] <=> S-4-Hydroxywarfarin [periplasm]

963. S-6-Hydroxywarfarin Glucuronate diffusion extracellular to periplasm (S_6OH_WARF_GLCtex)
   S-6-Hydroxywarfarin Glucuronate [extracellular space] <=> S-6-Hydroxywarfarin Glucuronate [periplasm]

964. Glucuronate transport in via proton symport S-6-Hydroxywarfarin Glucuronate, periplasmatic (S_6OH_WARF_GLCt2pp)
   S-6-Hydroxywarfarin Glucuronate [periplasm] + proton [periplasm] => S-6-Hydroxywarfarin Glucuronate [cytosol] + proton [cytosol]

965. beta-glucuronidase reaction product export S-6-Hydroxywarfarin, periplasmatic (S_6OH_WARFtepp)
   S-6-Hydroxywarfarin [cytosol] => S-6-Hydroxywarfarin [periplasm]

966. S-6-Hydroxywarfarin diffusion extracellular to periplasm (S_6OH_WARFtex)
   S-6-Hydroxywarfarin [extracellular space] <=> S-6-Hydroxywarfarin [periplasm]

967. N-(2-Methyl-3-Chlorophenyl)-Anthranilic Acid diffusion extracellular to periplasm (TATtex)
   N-(2-Methyl-3-Chlorophenyl)-Anthranilic Acid [extracellular space] <=> N-(2-Methyl-3-Chlorophenyl)-Anthranilic Acid [periplasm]

968. Glucuronate transport in via proton symport N-(2-Methyl-3-Chlorophenyl)-Anthranilic Acid, periplasmatic (TATt2pp)
   proton [periplasm] + N-(2-Methyl-3-Chlorophenyl)-Anthranilic Acid [periplasm] => proton [cytosol] + N-(2-Methyl-3-Chlorophenyl)-Anthranilic Acid [cytosol]

969. Taurine diffusion extracellular to periplasm (TAURtex)
   Taurine [extracellular space] <=> Taurine [periplasm]

970. Taurocholate diffusion extracellular to periplasm (TCHOLAtex)
   taurocholate [extracellular space] <=> taurocholate [periplasm]

971. taurochenodeoxycholate diffusion extracellular to periplasm (TDCHOLAtex)
   taurochenodeoxycholate [extracellular space] <=> taurochenodeoxycholate [periplasm]

972. Taurodeoxycholic acid diffusion extracellular to periplasm (TDECHOLAtex)
   Taurodeoxycholic acid [extracellular space] <=> Taurodeoxycholic acid [periplasm]

973. Troglitazone Glucuronide diffusion extracellular to periplasm (TGZ_GLCtex)
   Troglitazone Glucuronide [extracellular space] <=> Troglitazone Glucuronide [periplasm]

974. Glucuronate transport in via proton symport Troglitazone Glucuronide, periplasmatic (TGZ_GLCt2pp)
   proton [periplasm] + Troglitazone Glucuronide [periplasm] => proton [cytosol] + Troglitazone Glucuronide [cytosol]

975. beta-glucuronidase reaction product export Troglitazone, periplasmatic (TGZtepp)
   Troglitazone [cytosol] => Troglitazone [periplasm]

976. Troglitazone diffusion extracellular to periplasm (TGZtex)
   Troglitazone [extracellular space] <=> Troglitazone [periplasm]

977. Thiamin diffusion extracellular to periplasm (THMtex)
   Thiamin [extracellular space] <=> Thiamin [periplasm]

978. thiamine transport via ABC system, periplasmatic (THMabcpp)
   ATP [cytosol] + Water [cytosol] + Thiamin [periplasm] => ADP [cytosol] + proton [cytosol] + hydrogenphosphate [cytosol] + Thiamin [cytosol]

979. L-threonine diffusion extracellular to periplasm (THR_Ltex)
   L-threonine [extracellular space] <=> L-threonine [periplasm]

980. L-threonine reversible transport via proton symport, periplasmatic (THRt2rpp)
   proton [periplasm] + L-threonine [periplasm] <=> proton [cytosol] + L-threonine [cytosol]

981. beta-glucuronidase reaction product export thiomethyl-sulphoxide-conjugate-acetaminophen, periplasmatic (THSACMPtepp)
   thiomethyl-sulphoxide-conjugate-acetaminophen [cytosol] => thiomethyl-sulphoxide-conjugate-acetaminophen [periplasm]

982. thiomethyl-sulphoxide-conjugate-acetaminophen diffusion extracellular to periplasm (THSACMPtex)
   thiomethyl-sulphoxide-conjugate-acetaminophen [extracellular space] <=> thiomethyl-sulphoxide-conjugate-acetaminophen [periplasm]

983. Thymidine diffusion extracellular to periplasm (THYMDtex)
   Thymidine [extracellular space] <=> Thymidine [periplasm]

984. Thymidine Transport in via Proton Symport Reversible, periplasmatic (THMDt2rpp)
   proton [periplasm] + Thymidine [periplasm] <=> proton [cytosol] + Thymidine [cytosol]

985. beta-glucuronidase reaction product export Tolfenamic Acid 1A, periplasmatic (TLF_A_1Atepp)
   Tolfenamic Acid 1A [cytosol] => Tolfenamic Acid 1A [periplasm]

986. Tolfenamic Acid 1A diffusion extracellular to periplasm (TLF_A_1Atex)
   Tolfenamic Acid 1A [extracellular space] <=> Tolfenamic Acid 1A [periplasm]

987. beta-glucuronidase reaction product export Tolfenamic Acid 1B, periplasmatic (TLF_A_1Btepp)
   Tolfenamic Acid 1B [cytosol] => Tolfenamic Acid 1B [periplasm]

988. Tolfenamic Acid 1B diffusion extracellular to periplasm (TLF_A_1Btex)
   Tolfenamic Acid 1B [extracellular space] <=> Tolfenamic Acid 1B [periplasm]

989. beta-glucuronidase reaction product export Tolfenamic Acid 1X, periplasmatic (TLF_A_1Xtepp)
   Tolfenamic Acid 1X [cytosol] => Tolfenamic Acid 1X [periplasm]

990. Tolfenamic Acid 1X diffusion extracellular to periplasm (TLF_A_1Xtex)
   Tolfenamic Acid 1X [extracellular space] <=> Tolfenamic Acid 1X [periplasm]

991. beta-glucuronidase reaction product export Tolfenamic Acid 2A, periplasmatic (TLF_A_2Atepp)
   Tolfenamic Acid 2A [cytosol] => Tolfenamic Acid 2A [periplasm]

992. Tolfenamic Acid 2A diffusion extracellular to periplasm (TLF_A_2Atex)
   Tolfenamic Acid 2A [extracellular space] <=> Tolfenamic Acid 2A [periplasm]

993. beta-glucuronidase reaction product export Tolfenamic Acid 2, periplasmatic (TLF_A_2tepp)
   Tolfenamic Acid 2 [cytosol] => Tolfenamic Acid 2 [periplasm]

994. Tolfenamic Acid 2 diffusion extracellular to periplasm (TLF_A_2tex)
   Tolfenamic Acid 2 [extracellular space] <=> Tolfenamic Acid 2 [periplasm]

995. beta-glucuronidase reaction product export Tolfenamic Acid 3, periplasmatic (TLF_A_3tepp)
   Tolfenamic Acid 3 [cytosol] => Tolfenamic Acid 3 [periplasm]

996. Tolfenamic Acid 3 diffusion extracellular to periplasm (TLF_A_3tex)
   Tolfenamic Acid 3 [extracellular space] <=> Tolfenamic Acid 3 [periplasm]

997. beta-glucuronidase reaction product export Tolfenamic Acid 4, periplasmatic (TLF_A_4tepp)
   Tolfenamic Acid 4 [cytosol] => Tolfenamic Acid 4 [periplasm]

998. Tolfenamic Acid 4 diffusion extracellular to periplasm (TLF_A_4tex)
   Tolfenamic Acid 4 [extracellular space] <=> Tolfenamic Acid 4 [periplasm]

999. N-(2-Hydroxymethyl-3-Chlorophenyl)-Anthranilic Acid  diffusion extracellular to periplasm (TLF_A_M1tex)
   N-(2-Hydroxymethyl-3-Chlorophenyl)-Anthranilic Acid [extracellular space] <=> N-(2-Hydroxymethyl-3-Chlorophenyl)-Anthranilic Acid [periplasm]

1000. Glucuronate transport in via proton symport N-(2-Hydroxymethyl-3-Chlorophenyl)-Anthranilic Acid, periplasmatic (TLF_A_M1t2pp)
   proton [periplasm] + N-(2-Hydroxymethyl-3-Chlorophenyl)-Anthranilic Acid [periplasm] => proton [cytosol] + N-(2-Hydroxymethyl-3-Chlorophenyl)-Anthranilic Acid [cytosol]

1001. N-(2-Hydroxymethyl-3-Chloro-4-Hydroxyphenyl)-Anthranilic Acid  diffusion extracellular to periplasm (TLF_A_M2tex)
   N-(2-Hydroxymethyl-3-Chloro-4-Hydroxyphenyl)-Anthranilic Acid [extracellular space] <=> N-(2-Hydroxymethyl-3-Chloro-4-Hydroxyphenyl)-Anthranilic Acid [periplasm]

1002. Glucuronate transport in via proton symport N-(2-Hydroxymethyl-3-Chloro-4-Hydroxyphenyl)-Anthranilic Acid, periplasmatic (TLF_A_M2t2pp)
   proton [periplasm] + N-(2-Hydroxymethyl-3-Chloro-4-Hydroxyphenyl)-Anthranilic Acid [periplasm] => proton [cytosol] + N-(2-Hydroxymethyl-3-Chloro-4-Hydroxyphenyl)-Anthranilic Acid [cytosol]

1003. N-(2-Formyl-3-Chlorophenyl) Anthranilic Acid  diffusion extracellular to periplasm (TLF_A_M3tex)
   N-(2-Formyl-3-Chlorophenyl) Anthranilic Acid [extracellular space] <=> N-(2-Formyl-3-Chlorophenyl) Anthranilic Acid [periplasm]

1004. Glucuronate transport in via proton symport N-(2-Formyl-3-Chlorophenyl) Anthranilic Acid, periplasmatic (TLF_A_M3t2pp)
   proton [periplasm] + N-(2-Formyl-3-Chlorophenyl) Anthranilic Acid [periplasm] => proton [cytosol] + N-(2-Formyl-3-Chlorophenyl) Anthranilic Acid [cytosol]

1005. Tolfenamic Acid M4A diffusion extracellular to periplasm (TLF_A_M4Atex)
   Tolfenamic Acid M4A [extracellular space] <=> Tolfenamic Acid M4A [periplasm]

1006. Glucuronate transport in via proton symport Tolfenamic Acid M4A, periplasmatic (TLF_A_M4At2pp)
   proton [periplasm] + Tolfenamic Acid M4A [periplasm] => proton [cytosol] + Tolfenamic Acid M4A [cytosol]

1007. N-(2-Methyl-3- Chloro-4-Hydroxyphenyl)-Anthranilic Acid  diffusion extracellular to periplasm (TLF_A_M4tex)
   N-(2-Methyl-3- Chloro-4-Hydroxyphenyl)-Anthranilic Acid [extracellular space] <=> N-(2-Methyl-3- Chloro-4-Hydroxyphenyl)-Anthranilic Acid [periplasm]

1008. Glucuronate transport in via proton symport N-(2-Methyl-3- Chloro-4-Hydroxyphenyl)-Anthranilic Acid, periplasmatic (TLF_A_M4t2pp)
   proton [periplasm] + N-(2-Methyl-3- Chloro-4-Hydroxyphenyl)-Anthranilic Acid [periplasm] => proton [cytosol] + N-(2-Methyl-3- Chloro-4-Hydroxyphenyl)-Anthranilic Acid [cytosol]

1009. Tolfenamic Acid M5A diffusion extracellular to periplasm (TLF_A_M5Atex)
   Tolfenamic Acid M5A [extracellular space] <=> Tolfenamic Acid M5A [periplasm]

1010. Glucuronate transport in via proton symport Tolfenamic Acid M5A, periplasmatic (TLF_A_M5At2pp)
   proton [periplasm] + Tolfenamic Acid M5A [periplasm] => proton [cytosol] + Tolfenamic Acid M5A [cytosol]

1011. Tolfenamic Acid M5B diffusion extracellular to periplasm (TLF_A_M5Btex)
   Tolfenamic Acid M5B [extracellular space] <=> Tolfenamic Acid M5B [periplasm]

1012. Glucuronate transport in via proton symport Tolfenamic Acid M5B, periplasmatic (TLF_A_M5Bt2pp)
   proton [periplasm] + Tolfenamic Acid M5B [periplasm] => proton [cytosol] + Tolfenamic Acid M5B [cytosol]

1013. N-(2-Methyl-3-Chloro-5-Hydroxyphenyl)-Anthranilic Acid  diffusion extracellular to periplasm (TLF_A_M5tex)
   N-(2-Methyl-3-Chloro-5-Hydroxyphenyl)-Anthranilic Acid [extracellular space] <=> N-(2-Methyl-3-Chloro-5-Hydroxyphenyl)-Anthranilic Acid [periplasm]

1014. Glucuronate transport in via proton symport N-(2-Methyl-3-Chloro-5-Hydroxyphenyl)-Anthranilic Acid, periplasmatic (TLF_A_M5t2pp)
   proton [periplasm] + N-(2-Methyl-3-Chloro-5-Hydroxyphenyl)-Anthranilic Acid [periplasm] => proton [cytosol] + N-(2-Methyl-3-Chloro-5-Hydroxyphenyl)-Anthranilic Acid [cytosol]

1015. beta-glucuronidase reaction product export N-(2-Methyl-3-Chloro-5-Hydroxyphenyl)-Anthranilic Acid, periplasmatic (TLF_A_M5tepp)
   N-(2-Methyl-3-Chloro-5-Hydroxyphenyl)-Anthranilic Acid [cytosol] => N-(2-Methyl-3-Chloro-5-Hydroxyphenyl)-Anthranilic Acid [periplasm]

1016. N-(2-Carboxy-3-Chlorophenyl)-Anthranilic Acid  diffusion extracellular to periplasm (TLF_A_M6tex)
   N-(2-Carboxy-3-Chlorophenyl)-Anthranilic Acid [extracellular space] <=> N-(2-Carboxy-3-Chlorophenyl)-Anthranilic Acid [periplasm]

1017. Glucuronate transport in via proton symport N-(2-Carboxy-3-Chlorophenyl)-Anthranilic Acid, periplasmatic (TLF_A_M6t2pp)
   proton [periplasm] + N-(2-Carboxy-3-Chlorophenyl)-Anthranilic Acid [periplasm] => proton [cytosol] + N-(2-Carboxy-3-Chlorophenyl)-Anthranilic Acid [cytosol]

1018. N-(2-Methyl-3-Chloro-4-Metoxyphenyl)-Anthranilic Acid  diffusion extracellular to periplasm (TLF_A_M9tex)
   N-(2-Methyl-3-Chloro-4-Metoxyphenyl)-Anthranilic Acid [extracellular space] <=> N-(2-Methyl-3-Chloro-4-Metoxyphenyl)-Anthranilic Acid [periplasm]

1019. Glucuronate transport in via proton symport N-(2-Methyl-3-Chloro-4-Metoxyphenyl)-Anthranilic Acid, periplasmatic (TLF_A_M9t2pp)
   proton [periplasm] + N-(2-Methyl-3-Chloro-4-Metoxyphenyl)-Anthranilic Acid [periplasm] => proton [cytosol] + N-(2-Methyl-3-Chloro-4-Metoxyphenyl)-Anthranilic Acid [cytosol]

1020. beta-glucuronidase reaction product export Tolfenamic Acid, periplasmatic (TLF_Atepp)
   Tolfenamic Acid [cytosol] => Tolfenamic Acid [periplasm]

1021. Tolfenamic Acid diffusion extracellular to periplasm (TLF_Atex)
   Tolfenamic Acid [extracellular space] <=> Tolfenamic Acid [periplasm]

1022. Telmisartan Glucuronide diffusion extracellular to periplasm (TLMS_GLCtex)
   Telmisartan Glucuronide [extracellular space] <=> Telmisartan Glucuronide [periplasm]

1023. Glucuronate transport in via proton symport Telmisartan Glucuronide, periplasmatic (TLMS_GLCt2pp)
   proton [periplasm] + Telmisartan Glucuronide [periplasm] => proton [cytosol] + Telmisartan Glucuronide [cytosol]

1024. beta-glucuronidase reaction product export Telmisartan, periplasmatic (TLMStepp)
   Telmisartan [cytosol] => Telmisartan [periplasm]

1025. Telmisartan diffusion extracellular to periplasm (TLMStex)
   Telmisartan [extracellular space] <=> Telmisartan [periplasm]

1026. beta-glucuronidase reaction product export thiomethyl-conjugate-acetaminophen, periplasmatic (TMACMPtepp)
   thiomethyl-conjugate-acetaminophen [cytosol] => thiomethyl-conjugate-acetaminophen [periplasm]

1027. thiomethyl-conjugate-acetaminophen diffusion extracellular to periplasm (TMACMPtex)
   thiomethyl-conjugate-acetaminophen [extracellular space] <=> thiomethyl-conjugate-acetaminophen [periplasm]

1028. Trimethylamine N-oxide diffusion extracellular to periplasm (TMAOtex)
   Trimethylamine N-oxide [extracellular space] <=> Trimethylamine N-oxide [periplasm]

1029. trimethylamine diffusion extracellular to periplasm (TMAtex)
   trimethylamine [extracellular space] <=> trimethylamine [periplasm]

1030. Tolcapone N-Acetyl Amino Glucuronide diffusion extracellular to periplasm (TOLCP_AC_GLCtex)
   Tolcapone N-Acetyl Amino Glucuronide [extracellular space] <=> Tolcapone N-Acetyl Amino Glucuronide [periplasm]

1031. Glucuronate transport in via proton symport Tolcapone N-Acetyl Amino Glucuronide, periplasmatic (TOLCP_AC_GLCt2pp)
   proton [periplasm] + Tolcapone N-Acetyl Amino Glucuronide [periplasm] => proton [cytosol] + Tolcapone N-Acetyl Amino Glucuronide [cytosol]

1032. beta-glucuronidase reaction product export Tolcapone N-Acetyl Amino Metabolite, periplasmatic (TOLCP_ACtepp)
   Tolcapone N-Acetyl Amino Metabolite [cytosol] => Tolcapone N-Acetyl Amino Metabolite [periplasm]

1033. Tolcapone N-Acetyl Amino Metabolite diffusion extracellular to periplasm (TOLCP_ACtex)
   Tolcapone N-Acetyl Amino Metabolite [extracellular space] <=> Tolcapone N-Acetyl Amino Metabolite [periplasm]

1034. Tolcapone Amine Glucuronide diffusion extracellular to periplasm (TOLCP_AM_GLCtex)
   Tolcapone Amine Glucuronide [extracellular space] <=> Tolcapone Amine Glucuronide [periplasm]

1035. Glucuronate transport in via proton symport Tolcapone Amine Glucuronide, periplasmatic (TOLCP_AM_GLCt2pp)
   proton [periplasm] + Tolcapone Amine Glucuronide [periplasm] => proton [cytosol] + Tolcapone Amine Glucuronide [cytosol]

1036. beta-glucuronidase reaction product export Tolcapone Amine Derivative, periplasmatic (TOLCP_AMtepp)
   Tolcapone Amine Derivative [cytosol] => Tolcapone Amine Derivative [periplasm]

1037. Tolcapone Amine Derivative diffusion extracellular to periplasm (TOLCP_AMtex)
   Tolcapone Amine Derivative [extracellular space] <=> Tolcapone Amine Derivative [periplasm]

1038. Tolcapone 3-Beta-D-Glucuronide diffusion extracellular to periplasm (TOLCP_GLCtex)
   Tolcapone 3-Beta-D-Glucuronide [extracellular space] <=> Tolcapone 3-Beta-D-Glucuronide [periplasm]

1039. Glucuronate transport in via proton symport Tolcapone 3-Beta-D-Glucuronide, periplasmatic (TOLCP_GLCt2pp)
   proton [periplasm] + Tolcapone 3-Beta-D-Glucuronide [periplasm] => proton [cytosol] + Tolcapone 3-Beta-D-Glucuronide [cytosol]

1040. beta-glucuronidase reaction product export Tolcapone?Ñ?è, periplasmatic (TOLCPtepp)
   Tolcapone [cytosol] => Tolcapone [periplasm]

1041. Tolcapone?Ñ?è diffusion extracellular to periplasm (TOLCPtex)
   Tolcapone [extracellular space] <=> Tolcapone [periplasm]

1042. beta-glucuronidase reaction product export Tempol Hydroxylamine, periplasmatic (TPNOHtepp)
   Tempol Hydroxylamine [cytosol] => Tempol Hydroxylamine [periplasm]

1043. Tempol Hydroxylamine diffusion extracellular to periplasm (TPNOHtex)
   Tempol Hydroxylamine [extracellular space] <=> Tempol Hydroxylamine [periplasm]

1044. Tempol 1-O-Glucuronide And 4-O-Glucoside diffusion extracellular to periplasm (TPNO_1GLC_4Gtex)
   Tempol 1-O-Glucuronide And 4-O-Glucoside [extracellular space] <=> Tempol 1-O-Glucuronide And 4-O-Glucoside [periplasm]

1045. Glucuronate transport in via proton symport Tempol 1-O-Glucuronide And 4-O-Glucoside, periplasmatic (TPNO_1GLC_4Gt2pp)
   proton [periplasm] + Tempol 1-O-Glucuronide And 4-O-Glucoside [periplasm] => proton [cytosol] + Tempol 1-O-Glucuronide And 4-O-Glucoside [cytosol]

1046. Tempol 4-O-Glucuronide diffusion extracellular to periplasm (TPNO_4GLCtex)
   Tempol 4-O-Glucuronide [extracellular space] <=> Tempol 4-O-Glucuronide [periplasm]

1047. Glucuronate transport in via proton symport Tempol 4-O-Glucuronide, periplasmatic (TPNO_4GLCt2pp)
   proton [periplasm] + Tempol 4-O-Glucuronide [periplasm] => proton [cytosol] + Tempol 4-O-Glucuronide [cytosol]

1048. beta-glucuronidase reaction product export Tempol 4-O-Glucoside, periplasmatic (TPNO_4Gtepp)
   Tempol 4-O-Glucoside [cytosol] => Tempol 4-O-Glucoside [periplasm]

1049. Tempol 4-O-Glucoside diffusion extracellular to periplasm (TPNO_4Gtex)
   Tempol 4-O-Glucoside [extracellular space] <=> Tempol 4-O-Glucoside [periplasm]

1050. Trehalose diffusion extracellular to periplasm (TREtex)
   Trehalose [extracellular space] <=> Trehalose [periplasm]

1051. trehalose transport via PEP:Pyr PTS, periplasmatic (TREptspp), EC 2.7.1.69
   Phosphoenolpyruvate [cytosol] + Trehalose [periplasm] => Pyruvate [cytosol] + alpha,alpha-Trehalose 6-phosphate [cytosol]

1052. L-tryptophan diffusion extracellular to periplasm (TRP_Ltex)
   L-tryptophan [extracellular space] <=> L-tryptophan [periplasm]

1053. L-tryptophan reversible transport via proton symport, periplasmatic (TRPt2rpp)
   proton [periplasm] + L-tryptophan [periplasm] <=> proton [cytosol] + L-tryptophan [cytosol]

1054. thiomethyl-sulphoxide-acetaminophen-glucuronide diffusion extracellular to periplasm (TSACMGLUCtex)
   thiomethyl-sulphoxide-acetaminophen-glucuronide [extracellular space] <=> thiomethyl-sulphoxide-acetaminophen-glucuronide [periplasm]

1055. Glucuronate transport in via proton symport thiomethyl-sulphoxide-acetaminophen-glucuronide, periplasmatic (TSACMGLUCt2pp)
   proton [periplasm] + thiomethyl-sulphoxide-acetaminophen-glucuronide [periplasm] => proton [cytosol] + thiomethyl-sulphoxide-acetaminophen-glucuronide [cytosol]

1056. thiosulfate(2-) diffusion extracellular to periplasm (TSULtex)
   thiosulfate(2-) [extracellular space] <=> thiosulfate(2-) [periplasm]

1057. thiosulfate transport via ABC system, periplasmatic (TSULabcpp), EC 3.6.3.25
   ATP [cytosol] + Water [cytosol] + thiosulfate(2-) [periplasm] => ADP [cytosol] + proton [cytosol] + hydrogenphosphate [cytosol] + thiosulfate(2-) [cytosol]

1058. tetradecanoate (n-C14:0) diffusion extracellular to periplasm (TTDCAtex)
   tetradecanoate (n-C14:0) [extracellular space] <=> tetradecanoate (n-C14:0) [periplasm]

1059. Tetradecanoate transport via proton symport, periplasmatic (TTDCAt2pp)
   proton [periplasm] + tetradecanoate (n-C14:0) [periplasm] => proton [cytosol] + tetradecanoate (n-C14:0) [cytosol]

1060. L-tyrosine diffusion extracellular to periplasm (TYR_Ltex)
   L-tyrosine [extracellular space] <=> L-tyrosine [periplasm]

1061. L-tyrosine reversible transport via proton symport, periplasmatic (TYRt2rpp)
   proton [periplasm] + L-tyrosine [periplasm] <=> proton [cytosol] + L-tyrosine [cytosol]

1062. uracil diffusion extracellular to periplasm (URAtex)
   uracil [extracellular space] <=> uracil [periplasm]

1063. uracil transport in via proton symport, periplasmatic (URAt2pp)
   proton [periplasm] + uracil [periplasm] => proton [cytosol] + uracil [cytosol]

1064. Uridine diffusion extracellular to periplasm (URItex)
   Uridine [extracellular space] <=> Uridine [periplasm]

1065. Uridine Transport in via Proton Symport Reversible, periplasmatic (URIt2rpp)
   proton [periplasm] + Uridine [periplasm] <=> proton [cytosol] + Uridine [cytosol]

1066. L-valine diffusion extracellular to periplasm (VAL_Ltex)
   L-valine [extracellular space] <=> L-valine [periplasm]

1067. L-valine transport via ABC system, periplasmatic (VALabcpp)
   ATP [cytosol] + Water [cytosol] + L-valine [periplasm] => ADP [cytosol] + proton [cytosol] + hydrogenphosphate [cytosol] + L-valine [cytosol]

1068. L-valine reversible transport via proton symport, periplasmatic (VALt2rpp)
   proton [periplasm] + L-valine [periplasm] <=> proton [cytosol] + L-valine [cytosol]

1069. Xanthine diffusion extracellular to periplasm (XANtex)
   Xanthine [extracellular space] <=> Xanthine [periplasm]

1070. xanthine transport in via proton symport, periplasmatic (XANt2pp)
   proton [periplasm] + Xanthine [periplasm] => proton [cytosol] + Xanthine [cytosol]

1071. xanthosine diffusion extracellular to periplasm (XTSNtex)
   xanthosine [extracellular space] <=> xanthosine [periplasm]

1072. Xanthosine transport via proton symport (periplasm), periplasmatic (XTSNt2rpp)
   proton [periplasm] + xanthosine [periplasm] <=> proton [cytosol] + xanthosine [cytosol]

1073. aldehydo-D-xylose diffusion extracellular to periplasm (XYL_Dtex)
   aldehydo-D-xylose [extracellular space] <=> aldehydo-D-xylose [periplasm]

1074. D-xylose transport via ABC system, periplasmatic (XYLabcpp)
   ATP [cytosol] + Water [cytosol] + aldehydo-D-xylose [periplasm] => ADP [cytosol] + proton [cytosol] + hydrogenphosphate [cytosol] + aldehydo-D-xylose [cytosol]

1075. D-Xylose Reversible Transport, periplasmatic (XYLtpp)
   aldehydo-D-xylose [periplasm] <=> aldehydo-D-xylose [cytosol]

1076. Zinc diffusion extracellular to periplasm (ZN2tex)
   Zinc [extracellular space] <=> Zinc [periplasm]

1077. zinc transport via ABC system, periplasmatic (ZNabcpp), EC 3.6.3.5
   ATP [cytosol] + Water [cytosol] + Zinc [periplasm] => ADP [cytosol] + proton [cytosol] + hydrogenphosphate [cytosol] + Zinc [cytosol]